Glycolysis / Gluconeogenesis in Gardnerella vaginalis
Subsystem of 2702.334 (emmamglass/bacterialvaginosis_interactions), a genome-scale metabolic model of Gardnerella vaginalis. It holds 15 reactions and 22 genes.
The model file names no subsystems; reactions are grouped by the subsystem or pathway that their identifiers have in BiGG, VMH, KEGG or MetaCyc, so a group may be only a fragment of its pathway.
Identifiers like stur:STURON_00823 are KEGG genes, often of other species, which seem to stand in for this genome's matching genes.

reaction | equation | compartment | EC | gene rule | PMID
rxn33867_c: Phosphoglucomutase | Glucose-1-phosphate <-> D-glucose-6-phosphate | cytosol | 5.4.2.2, 5.4.2.5 | stur:STURON_00823 or gvg:HMPREF0421_20388 | -
rxn34220_c: Glucose-6-Phosphate Isomerase | D-glucose-6-phosphate <-> beta-D-Glucose 6-phosphate | cytosol | 5.1.3.15, 5.3.1.9 | gva:HMPREF0424_0343 or sniv:SFSGTM_15350 | -
rxn33486_c: Glucose-6-Phosphate Isomerase | beta-D-Glucose 6-phosphate <-> D-fructose-6-phosphate | cytosol | 5.3.1.9 | gva:HMPREF0424_0343 or sniv:SFSGTM_15350 | -
rxn38097_c: 1,6-Diphosphofructose aldolase | 1,6-di-O-phosphonato-beta-D-fructofuranose <-> Glycerone-phosphate + Glyceraldehyde3-phosphate | cytosol | 4.1.2.13 | gva:HMPREF0424_0114 | -
rxn33035_c: Triosephosphate Isomerase | Glyceraldehyde3-phosphate <-> Glycerone-phosphate | cytosol | 5.3.1.1 | tgy:X802_05030 or gva:HMPREF0424_0907 | -
rxn38113_c: 3-phosphoglyceraldehyde dehydrogenase | NAD + Phosphate + Glyceraldehyde3-phosphate <-> 1,3-Bisphospho-D-glycerate + NADH + H+ | cytosol | 1.2.1.12, 1.2.1.59 | gva:HMPREF0424_0471 | -
rxn38257_c: 3-PGK | 3-Phosphoglycerate + ATP <-> ADP + 1,3-Bisphospho-D-glycerate | cytosol | 2.7.2.3 | dsd:GD606_04755 or gva:HMPREF0424_0908 | -
rxn38399_c: RXN-6182 | 6-O-phosphonato-alpha-D-glucopyranose <-> 6-O-phosphonato-beta-D-fructofuranose | cytosol | 5.3.1.9 | gva:HMPREF0424_0343 or sniv:SFSGTM_15350 | -
rxn34240_c: (S)-Lactate:NAD+ oxidoreductase | L-Lactate + NAD <-> NADH + Pyruvate + H+ | cytosol | 1.1.1.27 | gva:HMPREF0424_0663 | -
rxn35242_c: ATP:pyruvate 2-O-phosphotransferase | ADP + Phosphoenolpyruvate + H+ <-> ATP + Pyruvate | cytosol | 2.7.1.40 | gva:HMPREF0424_0607 | -
rxn31361_c: pyruvate dehydrogenase E1 component alpha subunit | Pyruvate + TPP + H+ -> CO2 + 2-Hydroxyethyl-ThPP | cytosol | 1.2.4.1, 2.2.1.6, 4.1.1.1 | gva:HMPREF0424_1043 | -
rxn38034_c: ALCOHOL-DEHYDROG-RXN | Ethanol + NAD <-> NADH + H+ + Acetaldehyde | cytosol | 1.1.1.1, 1.1.1.71 | gva:HMPREF0424_0254 | -
rxn35234_c: 2-Phospho-D-glycerate 2,3-phosphomutase | 3-Phosphoglycerate <-> 2-Phospho-D-glycerate | cytosol | 5.4.2.1, 5.4.2.11, 5.4.2.12 | bcho:BcFMB_06125 or mib:UY43_C0001G0586 or gvg:HMPREF0421_20538 or nic:DSQ20_01035 or dei:C4375_07845 or bths:CNY62_11350 | -
rxn37953_c: 14-3-2-protein | 2-Phospho-D-glycerate <-> H2O + Phosphoenolpyruvate | cytosol | 4.2.1.11 | gva:HMPREF0424_0662 | -
rxn15095_c: Alpha-D-Glucose-1-Phosphate Phosphohydrolase | H2O + Glucose-1-phosphate -> Phosphate + ALPHA-D-GLUCOSE | cytosol | 3.1.3.10 | gvh:HMPREF9231_1023 | -

Genes: gva:HMPREF0424_0607, gva:HMPREF0424_0471, stur:STURON_00823, gvg:HMPREF0421_20388, gva:HMPREF0424_0114, gva:HMPREF0424_0343, sniv:SFSGTM_15350, gva:HMPREF0424_0663, gva:HMPREF0424_0254, dsd:GD606_04755, gva:HMPREF0424_0908, bcho:BcFMB_06125, mib:UY43_C0001G0586, gvg:HMPREF0421_20538, nic:DSQ20_01035, dei:C4375_07845, bths:CNY62_11350, tgy:X802_05030, gva:HMPREF0424_0907, gva:HMPREF0424_0662, gvh:HMPREF9231_1023, gva:HMPREF0424_1043